Pathway: Biosynthesis of nucleotide sugars - Desulfococcus multivorans
KEGG pathway dml01250
Organism: Desulfococcus multivorans (Prokaryotes > Bacteria > Thermodesulfobacteriota > Desulfococcus)
Genes are placed on KEGG's reference pathway by orthology. The organism may not use every step.
Class: Pathway map

## UDP-MurNAc biosynthesis, Fru-6P => UDP-MurNAc (module M00995, complete in this genome)
(1) D-Fructose 6-phosphate => D-Glucosamine 6-phosphate. L-Glutamine + D-Fructose 6-phosphate <=> L-Glutamate + D-Glucosamine 6-phosphate (R00768, EC 2.6.1.16). Catalysed by glutamine---fructose-6-phosphate transaminase (isomerizing): glmS (Dmul_14480).
(2) D-Glucosamine 6-phosphate => alpha-D-Glucosamine 1-phosphate. alpha-D-Glucosamine 1-phosphate <=> D-Glucosamine 6-phosphate (R02060, EC 5.4.2.10). Catalysed by phosphoglucosamine mutase: glmM (Dmul_21950).
(3) alpha-D-Glucosamine 1-phosphate => N-Acetyl-alpha-D-glucosamine 1-phosphate. Acetyl-CoA + alpha-D-Glucosamine 1-phosphate <=> CoA + N-Acetyl-alpha-D-glucosamine 1-phosphate (R05332, EC 2.3.1.157). Catalysed by bifunctional UDP-N-acetylglucosamine pyrophosphorylase / glucosamine-1-phosphate N-acetyltransferase: Dmul_21960, Dmul_31130.
(4) N-Acetyl-alpha-D-glucosamine 1-phosphate => UDP-N-acetyl-alpha-D-glucosamine. UTP + N-Acetyl-alpha-D-glucosamine 1-phosphate <=> Diphosphate + UDP-N-acetyl-alpha-D-glucosamine (R00416, EC 2.7.7.23). Catalysed by bifunctional UDP-N-acetylglucosamine pyrophosphorylase / glucosamine-1-phosphate N-acetyltransferase: Dmul_21960, Dmul_31130.
(5) UDP-N-acetyl-alpha-D-glucosamine => UDP-N-acetyl-3-(1-carboxyvinyl)-D-glucosamine. Phosphoenolpyruvate + UDP-N-acetyl-alpha-D-glucosamine <=> UDP-N-acetyl-3-(1-carboxyvinyl)-D-glucosamine + Orthophosphate (R00660, EC 2.5.1.7). Catalysed by UDP-N-acetylglucosamine 1-carboxyvinyltransferase: murA (Dmul_34560).
(6) UDP-N-acetyl-3-(1-carboxyvinyl)-D-glucosamine => UDP-N-acetylmuramate. UDP-N-acetylmuramate + NAD+ <=> UDP-N-acetyl-3-(1-carboxyvinyl)-D-glucosamine + NADH + H+ (R03191, EC 1.3.1.98). Catalysed by UDP-N-acetylmuramate dehydrogenase: murB (Dmul_02710). Alternatively: UDP-N-acetylmuramate + NADP+ <=> UDP-N-acetyl-3-(1-carboxyvinyl)-D-glucosamine + NADPH + H+ (R03192, EC 1.3.1.98). Catalysed by UDP-N-acetylmuramate dehydrogenase: murB.

## ADP-LDmanHep biosynthesis, sedoheptulose-7P => ADP-LDmanHep (module M00064, complete in this genome)
(1) Sedoheptulose 7-phosphate <=> D-glycero-beta-D-manno-Heptose 7-phosphate (R05645, EC 5.3.1.28). Catalysed by D-sedoheptulose 7-phosphate isomerase: gmhA (Dmul_38280).
(2) D-glycero-beta-D-manno-Heptose 7-phosphate => D-glycero-beta-D-manno-Heptose 1,7-bisphosphate. ATP + D-glycero-beta-D-manno-Heptose 7-phosphate <=> ADP + D-glycero-beta-D-manno-Heptose 1,7-bisphosphate (R05646, EC 2.7.1.167). Catalysed by D-beta-D-heptose 7-phosphate kinase / D-beta-D-heptose 1-phosphate adenosyltransferase: hldE (Dmul_39030).
(3) D-glycero-beta-D-manno-Heptose 1,7-bisphosphate => D-glycero-beta-D-manno-Heptose 1-phosphate. D-glycero-beta-D-manno-Heptose 1,7-bisphosphate + H2O <=> D-glycero-beta-D-manno-Heptose 1-phosphate + Orthophosphate (R05647, EC 3.1.3.82). Catalysed by D-glycero-D-manno-heptose 1,7-bisphosphate phosphatase: Dmul_35310.
(4) D-glycero-beta-D-manno-Heptose 1-phosphate => ADP-D-glycero-beta-D-manno-heptose. ATP + D-glycero-beta-D-manno-Heptose 1-phosphate <=> Diphosphate + ADP-D-glycero-beta-D-manno-heptose (R05644, EC 2.7.7.70). Catalysed by D-beta-D-heptose 7-phosphate kinase / D-beta-D-heptose 1-phosphate adenosyltransferase: hldE; D-glycero-beta-D-manno-heptose 1-phosphate adenylyltransferase: Dmul_08940.
(5) ADP-D-glycero-beta-D-manno-heptose <=> ADP-L-glycero-beta-D-manno-heptose (R05176, EC 5.1.3.20). Catalysed by ADP-L-glycero-D-manno-heptose 6-epimerase: rfaD (Dmul_06120).

## CMP-KDO biosynthesis, ribulose-5P => CMP-KDO (module M00063, complete in this genome)
(1) D-Ribulose 5-phosphate => D-Arabinose 5-phosphate. D-Arabinose 5-phosphate <=> D-Ribulose 5-phosphate (R01530, EC 5.3.1.13). Catalysed by arabinose-5-phosphate isomerase: kdsD (Dmul_09470).
(2) D-Arabinose 5-phosphate => 3-Deoxy-D-manno-octulosonate 8-phosphate. 3-Deoxy-D-manno-octulosonate 8-phosphate + Orthophosphate <=> Phosphoenolpyruvate + D-Arabinose 5-phosphate + H2O (R03254, EC 2.5.1.55). Catalysed by 2-dehydro-3-deoxyphosphooctonate aldolase (KDO 8-P synthase): kdsA (Dmul_10270).
(3) 3-Deoxy-D-manno-octulosonate 8-phosphate => 3-Deoxy-D-manno-octulosonate. 3-Deoxy-D-manno-octulosonate 8-phosphate + H2O <=> 3-Deoxy-D-manno-octulosonate + Orthophosphate (R03350, EC 3.1.3.45). Catalysed by 3-deoxy-D-manno-octulosonate 8-phosphate phosphatase (KDO 8-P phosphatase): kdsC (Dmul_10280).
(4) 3-Deoxy-D-manno-octulosonate => CMP-3-deoxy-D-manno-octulosonate. CTP + 3-Deoxy-D-manno-octulosonate <=> Diphosphate + CMP-3-deoxy-D-manno-octulosonate (R03351, EC 2.7.7.38). Catalysed by 3-deoxy-manno-octulosonate cytidylyltransferase (CMP-KDO synthetase): kdsB (Dmul_20510).

## dTDP-L-Rha biosynthesis, Glc-1P => dTDP-L-Rha (module M00793, complete in this genome)
(1) D-Glucose 1-phosphate => dTDP-glucose. dTTP + D-Glucose 1-phosphate <=> Diphosphate + dTDP-glucose (R02328, EC 2.7.7.24). Catalysed by glucose-1-phosphate thymidylyltransferase: rmlA (Dmul_07470), Dmul_32690.
(2) dTDP-glucose => dTDP-4-oxo-6-deoxy-D-glucose. dTDP-glucose <=> dTDP-4-oxo-6-deoxy-D-glucose + H2O (R06513, EC 4.2.1.46). Catalysed by dTDP-glucose 4,6-dehydratase: rmlB (Dmul_07490).
(3) dTDP-4-oxo-6-deoxy-D-glucose <=> dTDP-4-dehydro-beta-L-rhamnose (R06514, EC 5.1.3.13). Catalysed by dTDP-4-dehydrorhamnose 3,5-epimerase: rmlC (Dmul_07460), Dmul_32700.
(4) dTDP-4-dehydro-beta-L-rhamnose => dTDP-L-rhamnose. dTDP-L-rhamnose + NADP+ <=> dTDP-4-dehydro-beta-L-rhamnose + NADPH + H+ (R02777, EC 1.1.1.133). Catalysed by dTDP-4-dehydrorhamnose reductase: rmlD (Dmul_07480).

## UDP-GalNAcA biosynthesis, UDP-GlcNAc => UDP-GalNAcA (module M01036, complete in this genome)
(1) UDP-N-acetyl-alpha-D-glucosamine => UDP-N-acetyl-2-amino-2-deoxy-D-glucuronate. UDP-N-acetyl-alpha-D-glucosamine + 2 NAD+ + H2O <=> UDP-N-acetyl-2-amino-2-deoxy-D-glucuronate + 2 NADH + 2 H+ (R00421, EC 1.1.1.136). Catalysed by UDP-N-acetyl-D-glucosamine/UDP-N-acetyl-D-galactosamine dehydrogenase: wecC (Dmul_11780).
(2) UDP-N-acetyl-2-amino-2-deoxy-D-glucuronate <=> UDP-N-acetyl-D-galactosaminuronic acid (R08706, EC 5.1.3.45). Catalysed by UDP-N-acetylglucosamine/UDP-N-acetyl-alpha-D-glucosaminouronate 4-epimerase: Dmul_33470.
(3) From the substrate of step 1: UDP-N-acetyl-alpha-D-glucosamine <=> UDP-N-acetyl-D-galactosamine (R00418, EC 5.1.3.7). Catalysed by UDP-N-acetylglucosamine/UDP-N-acetyl-alpha-D-glucosaminouronate 4-epimerase: Dmul_33470.
(4) UDP-N-acetyl-D-galactosamine => UDP-N-acetyl-D-galactosaminuronic acid. UDP-N-acetyl-D-galactosamine + 2 NAD+ + H2O <=> UDP-N-acetyl-D-galactosaminuronic acid + 2 NADH + 2 H+ (R06894, EC 1.1.1.-). Catalysed by UDP-N-acetyl-D-glucosamine/UDP-N-acetyl-D-galactosamine dehydrogenase: wecC.

## UDP-Glc biosynthesis, Glc => UDP-Glc (module M00549, complete in this genome)
(1) alpha-D-Glucose => alpha-D-Glucose 6-phosphate. ATP + alpha-D-Glucose <=> ADP + alpha-D-Glucose 6-phosphate (R01786, EC 2.7.1.2). Catalysed by glucokinase: glk (Dmul_14010).
(2) alpha-D-Glucose 6-phosphate => D-Glucose 1-phosphate. D-Glucose 1-phosphate <=> alpha-D-Glucose 6-phosphate (R00959, EC 5.4.2.2). Catalysed by phosphoglucomutase: pgm (Dmul_19130); phosphomannomutase / phosphoglucomutase: algC (Dmul_39060).
(3) D-Glucose 1-phosphate => UDP-glucose. UTP + D-Glucose 1-phosphate <=> Diphosphate + UDP-glucose (R00289, EC 2.7.7.9). Catalysed by UTP--glucose-1-phosphate uridylyltransferase: Dmul_08870.

## GDP-Man biosynthesis, Fru-6P => GDP-Man (module M01000, complete in this genome)
(1) D-Fructose 6-phosphate <=> D-Mannose 6-phosphate. D-Mannose 6-phosphate <=> D-Fructose 6-phosphate (R00772, EC 5.3.1.8). Catalysed by mannose-6-phosphate isomerase: manA (Dmul_21610); mannose-1-phosphate guanylyltransferase / mannose-6-phosphate isomerase: manC (Dmul_27030).
(2) D-Mannose 6-phosphate <=> D-Mannose 1-phosphate (R01818, EC 5.4.2.8). Catalysed by phosphomannomutase / phosphoglucomutase: algC.
(3) D-Mannose 1-phosphate => GDP-mannose. GTP + D-Mannose 1-phosphate <=> Diphosphate + GDP-mannose (R00885, EC 2.7.7.13). Catalysed by mannose-1-phosphate guanylyltransferase / mannose-6-phosphate isomerase: manC.

## GDP-L-Fuc biosynthesis, GDP-Man => GDP-L-Fuc (module M01016, complete in this genome)
(1) GDP-mannose => GDP-4-dehydro-6-deoxy-D-mannose. GDP-mannose <=> GDP-4-dehydro-6-deoxy-D-mannose + H2O (R00888, EC 4.2.1.47). Catalysed by GDPmannose 4,6-dehydratase: gmd (Dmul_33450).
(2) GDP-4-dehydro-6-deoxy-D-mannose => GDP-L-fucose. GDP-L-fucose + NADP+ <=> GDP-4-dehydro-6-deoxy-D-mannose + NADPH + H+ (R05692, EC 1.1.1.271). Catalysed by GDP-L-fucose synthase: Dmul_33460.

## UDP-GlcA/GalA biosynthesis, UDP-Glc => UDP-GlcA => UDP-GalA (module M00999, complete in this genome)
(1) UDP-glucose => UDP-glucuronate. UDP-glucose + H2O + 2 NAD+ <=> UDP-glucuronate + 2 NADH + 2 H+ (R00286, EC 1.1.1.22). Catalysed by UDPglucose 6-dehydrogenase: rkpK (Dmul_21290), algD (Dmul_32710).
(2) UDP-glucuronate <=> UDP-D-galacturonate (R01385, EC 5.1.3.6). Catalysed by UDP-glucuronate 4-epimerase: capI (Dmul_09580).

## GDP-DDmanHep biosynthesis, sedoheptulose-7P => GDP-DDmanHep (module M01028, partly present)
(1) Sedoheptulose 7-phosphate <=> D-glycero-alpha-D-manno-Heptose 7-phosphate (R09769, EC 5.3.1.28). Catalysed by D-sedoheptulose 7-phosphate isomerase: gmhA.
(2) D-glycero-alpha-D-manno-Heptose 7-phosphate => D-glycero-alpha-D-manno-Heptose 1,7-bisphosphate. D-glycero-alpha-D-manno-Heptose 7-phosphate + ATP <=> D-glycero-alpha-D-manno-Heptose 1,7-bisphosphate + ADP (R09770, EC 2.7.1.168). Catalysed by D-glycero-alpha-D-manno-heptose-7-phosphate kinase: Dmul_12370.
(3) D-glycero-alpha-D-manno-Heptose 1,7-bisphosphate => D-glycero-alpha-D-manno-Heptose 1-phosphate. D-glycero-alpha-D-manno-Heptose 1,7-bisphosphate + H2O <=> D-glycero-alpha-D-manno-Heptose 1-phosphate + Orthophosphate (R09771, EC 3.1.3.83). Catalysed by D-glycero-D-manno-heptose 1,7-bisphosphate phosphatase: Dmul_35310.
(4) D-glycero-alpha-D-manno-Heptose 1-phosphate => GDP-D-glycero-alpha-D-manno-heptose. Reaction R09772. No gene is listed for this step.

## Further reactions
* D-Glucose 1-phosphate => CDP-glucose. CTP + D-Glucose 1-phosphate <=> Diphosphate + CDP-glucose (R00956, EC 2.7.7.33). Catalysed by glucose-1-phosphate cytidylyltransferase: rfbF (Dmul_32730).
* UDP-2-acetamido-2-deoxy-alpha-D-ribo-hex-3-uluronate => UDP-2-acetamido-3-amino-2,3-dideoxy-alpha-D-glucuronate. UDP-2-acetamido-2-deoxy-alpha-D-ribo-hex-3-uluronate + L-Glutamate <=> UDP-2-acetamido-3-amino-2,3-dideoxy-alpha-D-glucuronate + 2-Oxoglutarate (R10141, EC 2.6.1.98). Catalysed by UDP-2-acetamido-2-deoxy-ribo-hexuluronate aminotransferase: Dmul_33210.
* UDP-glucuronate => UDP-D-xylose. UDP-glucuronate <=> UDP-D-xylose + CO2 (R01384, EC 4.1.1.35). Catalysed by UDP-glucuronate decarboxylase: Dmul_32720, Dmul_34010.
* alpha-D-Galactose 1-phosphate => UDP-alpha-D-galactose. UDP-glucose + alpha-D-Galactose 1-phosphate <=> D-Glucose 1-phosphate + UDP-alpha-D-galactose (R00955, EC 2.7.7.12). Catalysed by UDPglucose--hexose-1-phosphate uridylyltransferase: Dmul_29350.
* UDP-N-acetyl-alpha-D-glucosamine <=> UDP-N-acetyl-D-mannosamine (R00420, EC 5.1.3.14). Catalysed by UDP-N-acetylglucosamine 2-epimerase (non-hydrolysing): wecB (Dmul_33970).
* UDP-glucose <=> UDP-alpha-D-galactose (R00291, EC 5.1.3.2). Catalysed by UDP-glucose 4-epimerase: Dmul_07420, galE (Dmul_23280), Dmul_24260.
* alpha-D-Glucose 6-phosphate <=> D-Fructose 6-phosphate (R13199, EC 5.3.1.9). Catalysed by glucose-6-phosphate isomerase: pgi (Dmul_38130).
* D-Fructose => D-Fructose 6-phosphate. ATP + D-Fructose <=> ADP + D-Fructose 6-phosphate (R00760, EC 2.7.1.4). Catalysed by fructokinase: Dmul_00740.

## Modules complete in this genome
* CMP-KDO biosynthesis, ribulose-5P => CMP-KDO (M00063)
* ADP-LDmanHep biosynthesis, sedoheptulose-7P => ADP-LDmanHep (M00064)
* UDP-Glc biosynthesis, Glc => UDP-Glc (M00549)
* dTDP-L-Rha biosynthesis, Glc-1P => dTDP-L-Rha (M00793)
* UDP-GlcNAc biosynthesis, prokaryotes, Fru-6P => UDP-GlcNAc (M00909)
* UDP-MurNAc biosynthesis, Fru-6P => UDP-MurNAc (M00995)
* GDP-L-Fuc biosynthesis, GDP-Man => GDP-L-Fuc (M01016)
* UDP-GalNAcA biosynthesis, UDP-GlcNAc => UDP-GalNAcA (M01036)
* UDP-GlcA/GalA biosynthesis, UDP-Glc => UDP-GlcA => UDP-GalA (M00999)
* GDP-Man biosynthesis, Fru-6P => GDP-Man (M01000)
